Cardiolipin Biosynthesis CL(a-13:0/i-17:0/i-13:0/18:2(9Z,11Z)) (SMP0046994, PW047900)

Organism: Homo sapiens
Category: Disease

Summary:
Cardiolipin (CL) is an important component of the inner mitochondrial membrane where it constitutes about 20% of the total lipid composition. It is essential for the optimal function of numerous enzymes that are involved in mitochondrial energy metabolism. (Wikipedia) Cardiolipin biosynthesis occurs mainly in the mitochondria, but there also exists an alternative synthesis route for CDP-diacylglycerol that takes place in the endoplasmic reticulum. This second route may supplement this pathway. All membrane-localized enzymes are coloured dark green in the image. First, dihydroxyacetone phosphate (or glycerone phosphate) from glycolysis is used by the cytosolic enzyme glycerol-3-phosphate dehydrogenase [NAD(+)] to synthesize sn-glycerol 3-phosphate. Second, the mitochondrial outer membrane enzyme glycerol-3-phosphate acyltransferase esterifies an acyl-group to the sn-1 position of sn-glycerol 3-phosphate to form 1-acyl-sn-glycerol 3-phosphate (lysophosphatidic acid or LPA). Third, the enzyme 1-acyl-sn-glycerol-3-phosphate acyltransferase converts LPA into phosphatidic acid (PA or 1,2-diacyl-sn-glycerol 3-phosphate) by esterifying an acyl-group to the sn-2 position of the glycerol backbone. PA is then transferred to the inner mitochondrial membrane to continue cardiolipin synthesis. Fourth, magnesium-dependent phosphatidate cytidylyltransferase catalyzes the conversion of PA into CDP-diacylglycerol. Fifth, CDP-diacylglycerol--glycerol-3-phosphate 3-phosphatidyltransferase synthesizes phosphatidylglycerophosphate (PGP). Sixth, phosphatidylglycerophosphatase and protein-tyrosine phosphatase dephosphorylates PGP to form phosphatidylglycerol (PG). Last, cardiolipin synthase catalyzes the synthesis of cardiolipin by transferring a phosphatidyl group from a second CDP-diacylglycerol to PG. It requires a divalent metal cation cofactor. Newly synthesized cardiolipins undergo remodeling, a process carried out by the enzyme tafazzin. A mutated tafazzin gene disrupts this post-synthetic remodeling and causes Barth syndrome (BTHS), an X-linked human disease (PMID: 16973164). BTHS patients seem to lack acyl specificity and consequently, many potential cardiolipin species can exist (PMID: 16226238).

Reactions:
1. NADH + Dihydroxyacetone phosphate + Hydrogen Ion => NAD + Glycerol 3-phosphate; catalyst: Glycerol-3-phosphate dehydrogenase [NAD(+)], cytoplasmic (GPD1)
2. Anteisotridecanoyl-CoA + Glycerol 3-phosphate => Coenzyme A + LPA(a-13:0/0:0); catalyst: Glycerol-3-phosphate acyltransferase 1, mitochondrial (GPAM)
3. Isoheptadecanoyl-CoA + LPA(a-13:0/0:0) => Coenzyme A + PA(a-13:0/i-17:0); catalyst: 1-acyl-sn-glycerol-3-phosphate acyltransferase epsilon (AGPAT5)
4. Cytidine triphosphate + PA(a-13:0/i-17:0) => CDP-DG(a-13:0/i-17:0) + Pyrophosphate; catalyst: Phosphatidate cytidylyltransferase 2 (CDS2); EC 2.7.7.41
5. CDP-DG(a-13:0/i-17:0) + Glycerol 3-phosphate => Cytidine monophosphate + PGP(a-13:0/i-17:0); catalyst: CDP-diacylglycerol--glycerol-3-phosphate 3-phosphatidyltransferase, mitochondrial (PGS1); EC 2.7.8.5
6. Water + PGP(a-13:0/i-17:0) => Phosphate + PG(a-13:0/i-17:0); catalyst: Phosphatidylglycerophosphatase and protein-tyrosine phosphatase 1 (PTPMT1)
7. CDP-DG(i-13:0/18:2(9Z,11Z)) + PG(a-13:0/i-17:0) => Cytidine monophosphate + CL(a-13:0/i-17:0/i-13:0/18:2(9Z,11Z)); catalyst: Cardiolipin synthase (CRLS1)

Linked pathways:
Glycolysis via Dihydroxyacetone phosphate

Proteins:
Phosphatidate cytidylyltransferase 2 (CDS2, O95674); Cardiolipin synthase (CRLS1, Q9UJA2); CDP-diacylglycerol--glycerol-3-phosphate 3-phosphatidyltransferase, mitochondrial (PGS1, Q32NB8); Glycerol-3-phosphate acyltransferase 1, mitochondrial (GPAM, Q9HCL2); Glycerol-3-phosphate dehydrogenase [NAD(+)], cytoplasmic (GPD1, P21695); Phosphatidylglycerophosphatase and protein-tyrosine phosphatase 1 (PTPMT1, Q8WUK0); 1-acyl-sn-glycerol-3-phosphate acyltransferase epsilon (AGPAT5, Q9NUQ2)

Metabolites:
Anteisotridecanoyl-CoA; CDP-DG(a-13:0/i-17:0); CDP-DG(i-13:0/18:2(9Z,11Z)); CL(a-13:0/i-17:0/i-13:0/18:2(9Z,11Z)); Coenzyme A; Cytidine monophosphate; Cytidine triphosphate; Dihydroxyacetone phosphate; Glycerol 3-phosphate; Hydrogen Ion; Isoheptadecanoyl-CoA; LPA(a-13:0/0:0); NAD; NADH; PA(a-13:0/i-17:0); PG(a-13:0/i-17:0); PGP(a-13:0/i-17:0); Phosphate; Pyrophosphate; Water

References:
PMID 16678169, PMID 21173190, PMID 22409430, PMID 18238778, PMID 16460752, PMID 24549054, PMID 7772607, PMID 14702039, PMID 17974005